Pathway: Mismatch repair - Chloroflexus aurantiacus Y-400-fl
KEGG pathway chl03430
Organism: Chloroflexus aurantiacus Y-400-fl (Prokaryotes > Bacteria > Chloroflexota > Chloroflexus)
Projected from a reference pathway through KEGG orthologs, so not all of it need apply to this organism.
Class: Genetic Information Processing > Replication and repair

DNA mismatch repair (MMR) is a highly conserved biological pathway that plays a key role in maintaining genomic stability. MMR corrects DNA mismatches generated during DNA replication, thereby preventing mutations from becoming permanent in dividing cells. MMR also suppresses homologous recombination and was recently shown to play a role in DNA damage signaling. Defects in MMR are associated with genome-wide instability, predisposition to certain types of cancer including HNPCC, resistance to certain chemotherapeutic agents, and abnormalities in meiosis and sterility in mammalian systems. The Escherichia coli MMR pathway has been extensively studied and is well characterized. In E. coli, the mismatch-activated MutS-MutL-ATP complex licenses MutH to incise the nearest unmethylated GATC sequence. UvrD and an exonuclease generate a gap. This gap is filled by pol III and DNA ligase. The GATC sites are then methylated by Dam. Several human MMR proteins have been identified based on their homology to E. coli MMR proteins. These include human homologs of MutS and MutL. Although E. coli MutS and MutL proteins are homodimers, human MutS and MutL homologs are heterodimers. The role of hemimethylated dGATC sites as a signal for strand discrimination is not conserved from E. coli to human. Human MMR is presumed to be nick-directed in vivo, and is thought to discriminate daughter and template strands using a strand-specific nick.

## Genes
* Chy400_0256: DNA ligase, NAD-dependent [K01972; EC 6.5.1.2]
* Chy400_1111: DNA polymerase III, alpha subunit [K02337; EC 2.7.7.7]
* Chy400_2852: DNA polymerase III, beta subunit [K02338; EC 2.7.7.7]
* Chy400_2607: DNA polymerase III, delta subunit [K02340; EC 2.7.7.7]
* Chy400_2948: DNA polymerase III, epsilon subunit [K02342; EC 2.7.7.7]
* Chy400_3315: DNA polymerase III, epsilon subunit [K02342; EC 2.7.7.7]
* Chy400_0559: DNA polymerase III, subunits gamma and tau [K02343; EC 2.7.7.7]
* Chy400_0945: single-strand binding protein [K03111]
* Chy400_1121: single-strand binding protein [K03111]
* Chy400_1719: single-strand binding protein [K03111]
* Chy400_3199: DNA mismatch repair protein MutS [K03555]
* Chy400_1241: DNA mismatch repair protein MutL [K03572]
* Chy400_4035: exodeoxyribonuclease VII, large subunit [K03601; EC 3.1.11.6]
* Chy400_4034: Exonuclease VII small subunit [K03602; EC 3.1.11.6]
* Chy400_0784: UvrD/REP helicase [K03657; EC 5.6.2.4]
* Chy400_1426: UvrD/REP helicase [K03657; EC 5.6.2.4]
* Chy400_1984: UvrD/REP helicase [K03657; EC 5.6.2.4]
* Chy400_0079: D12 class N6 adenine-specific DNA methyltransferase [K06223; EC 2.1.1.72]
* Chy400_0781: D12 class N6 adenine-specific DNA methyltransferase [K06223; EC 2.1.1.72]
* Chy400_1261: DNA adenine methylase [K06223; EC 2.1.1.72]
* Chy400_2727: D12 class N6 adenine-specific DNA methyltransferase [K06223; EC 2.1.1.72]
* Chy400_3614: DNA adenine methylase [K06223; EC 2.1.1.72]
